adenosine ribonucleotides de novo biosynthesis in Streptococcus sp. C150
Subsystem of Generated by homology with MetaCyc database (JunGeng/Microbiota-D3), a genome-scale metabolic model of Streptococcus sp. C150. It holds 3 reactions and 3 genes.

- GTP + IMP + L-aspartate => adenylo-succinate + GDP + 2 H+ + phosphate in the system. adenylosuccinate synthetase;adenylosuccinate synthase (EC 6.3.4.4), encoded by WP_008536056.1.
- adenylo-succinate <=> AMP + fumarate in the system. adenylosuccinate lyase (EC 4.3.2.2), encoded by WP_008536306.1.
- AMP + ATP <=> 2 ADP in the system. adenylate kinase;AMP kinase (EC 2.7.4.3), encoded by WP_008536073.1.